AGORA2 Streptococcus pneumoniae OXC141: Cholesterol metabolism
Organism: Streptococcus pneumoniae OXC141
3 reactions and 2 genes.

1. Dimethylallyltranstransferase (DMATT), EC 2.5.1.1
   Dimethylallyl diphosphate + Isopentenyl diphosphate → Geranyl diphosphate + Diphosphate  (cytosol)
   Genes: SPNOXC_RS05830 and unknown genes

2. Geranyltranstransferase (GRTT), EC 2.5.1.10
   Geranyl diphosphate + Isopentenyl diphosphate → Farnesyl diphosphate + Diphosphate  (cytosol)
   Genes: unknown genes and SPNOXC_RS05830 and unknown gene

3. Farnesyltranstransferase (Trans, Trans, Cis-Geranylgeranyl Diphosphate-Generating) (FT), EC 2.5.1.-
   Farnesyl diphosphate + Isopentenyl diphosphate → Diphosphate + trans,trans,cis-Geranylgeranyl diphosphate  (cytosol)
   Genes: SPNOXC_RS01555